Homologous recombination - Pseudonocardia sp. HH130630-07
KEGG pathway phh03440
Organism: Pseudonocardia sp. HH130630-07 (Prokaryotes > Bacteria > Actinomycetota > Pseudonocardia)
Genes are placed on KEGG's reference pathway by orthology. The organism may not use every step.
Only part of this genome's gene assignments is listed here.
Class: Genetic Information Processing > Replication and repair

## Genes
AFB00_21220: polyribonucleotide nucleotidyltransferase [K00962; EC 2.7.7.8]
AFB00_11385: replicative DNA helicase [K02314; EC 5.6.2.3]
AFB00_02570: DNA primase [K02316; EC 2.7.7.101]
AFB00_28590: DNA polymerase I [K02335; EC 2.7.7.7]
AFB00_00635: DNA polymerase III subunit alpha [K02337; EC 2.7.7.7]
AFB00_03560: transcriptional regulator [K02338; EC 2.7.7.7]
AFB00_11175: DNA polymerase III subunit beta [K02338; EC 2.7.7.7]
AFB00_12070: DNA polymerase III subunit delta' [K02341; EC 2.7.7.7]
AFB00_17440: hypothetical protein [K02342; EC 2.7.7.7]
AFB00_22660: hypothetical protein [K02342; EC 2.7.7.7]
AFB00_09515: hypothetical protein [K02343; EC 2.7.7.7]
AFB00_28570: Holliday junction ATP-dependent DNA helicase RuvA [K03550]
AFB00_28565: ATP-dependent DNA helicase RuvB [K03551; EC 5.6.2.4]
AFB00_00090: hypothetical protein [K03581; EC 3.1.11.5]
AFB00_00085: exodeoxyribonuclease V subunit beta [K03582; EC 3.1.11.5]
AFB00_00080: exodeoxyribonuclease V subunit gamma [K03583; EC 3.1.11.5]
AFB00_03075: recombinase RecQ [K03654; EC 5.6.2.4]
AFB00_26480: ATP-dependent DNA helicase RecQ [K03654; EC 5.6.2.4]
AFB00_13815: hypothetical protein [K03655; EC 5.6.2.4]
AFB00_19925: ATP-dependent DNA helicase RecG [K03655; EC 5.6.2.4]
AFB00_05800: ATP-dependent DNA helicase [K03657; EC 5.6.2.4]
AFB00_05910: ATP-dependent DNA helicase [K03657; EC 5.6.2.4]
AFB00_15545: ATP-dependent DNA helicase PcrA [K03657; EC 5.6.2.4]
AFB00_28265: primosome assembly protein PriA [K04066; EC 5.6.2.4]
